Heme synthesis in Helicobacter pylori Gambia94 24
Subsystem of AGORA2 Helicobacter pylori Gambia94 24, a genome-scale metabolic model of Helicobacter pylori Gambia94 24, version 2.01. It holds 8 reactions and 8 genes.
Reactions are grouped by the subsystem they have in other AGORA2 strains.

- Fe2+ + Protoporphyrin → 2 H+ + Protoheme in the cytoplasm. Ferrochelatase, Cytosol, encoded by HPGAM_RS05325.
- L-Glutamate 1-semialdehyde ⇌ 5-Amino-4-oxopentanoate in the cytoplasm. glutamate-1-semialdehyde aminotransferase (EC 5.4.3.8), encoded by HPGAM_RS01655.
- 2 5-Amino-4-oxopentanoate → 2 H2O + H+ + Porphobilinogen in the cytoplasm. Porphobilinogen Synthase (EC 4.2.1.24), encoded by HPGAM_RS00825.
- H2O + 4 Porphobilinogen → Hydroxymethylbilane + 4 Ammonium in the cytoplasm. Hydroxymethylbilane Synthase (EC 2.5.1.61, 4.3.1.8), encoded by HPGAM_RS01310.
- Hydroxymethylbilane → H2O + Uroporphyrinogen III in the cytoplasm. Uroporphyrinogen-Iii Synthase (EC 4.2.1.75), encoded by HPGAM_RS06095 or WP_001207069.1.
- 4 H+ + Uroporphyrinogen III → 4 CO2 + Coproporphyrinogen III in the cytoplasm. Uroporphyrinogen Decarboxylase (Uroporphyrinogen Iii) (EC 4.1.1.37), encoded by HPGAM_RS03035.
- Coproporphyrinogen III + 2 H+ + O2 → 2 CO2 + 2 H2O + Protoporphyrinogen IX in the cytoplasm. Coproporphyrinogen Oxidase (O2 Required) (EC 1.3.3.3), encoded by HPGAM_RS06105.
- UroporphyrinogenI + 4 H+ → 4 CO2 + Coproporphyrinogen I in the cytoplasm. uroporphyrinogen decarboxylase (uroporphyrinogen I) (EC 4.1.1.37), encoded by HPGAM_RS03035.

Genes: HPGAM_RS06105, HPGAM_RS05325, HPGAM_RS01655, HPGAM_RS01310, HPGAM_RS00825, HPGAM_RS06095, WP_001207069.1, HPGAM_RS03035